Path2Models BMID000000141146: Thiamine metabolism
Organism: Mycoplasma fermentans (strain JER)
2 reactions and 2 genes.
The model assigns no subsystems; reactions are grouped by the KEGG pathway of their KEGG reaction, so a group may be only a fragment of its pathway. Arrows are two-way because the pipeline did not curate directions.

1. L-cysteine:[ThiI] sulfurtransferase, EC 2.8.1.7
   L-cysteine zwitterion + [Enzyme]-cysteine <-> L-alanine zwitterion + [Enzyme]-S-sulfanylcysteine  (intracellular)
   Genes: MFE_01490
   KEGG R07460

2. R07461
   [Enzyme]-S-sulfanylcysteine + C15813 <-> C15814  (intracellular)
   Genes: MFE_06300
   KEGG R07461